A KEGG organism pathway
Organism: Brucella melitensis M28 (Prokaryotes > Bacteria > Alphaproteobacteria > Brucella)
Derived from the reference map by orthology, which does not show that the pathway is active here.

Reaction sequence 1:
1) Pyruvate + Thiamin diphosphate => 2-(alpha-Hydroxyethyl)thiamine diphosphate. Pyruvate + Thiamin diphosphate <=> 2-(alpha-Hydroxyethyl)thiamine diphosphate + CO2 (R00014, EC 1.2.4.1). Catalysed by pyruvate dehydrogenase E1 component subunit alpha: pdhA (BM28_A1137); pyruvate dehydrogenase E1 component subunit beta: BM28_A1136.
2) 2-(alpha-Hydroxyethyl)thiamine diphosphate + Enzyme N6-(lipoyl)lysine <=> [Dihydrolipoyllysine-residue acetyltransferase] S-acetyldihydrolipoyllysine + Thiamin diphosphate (R03270, EC 1.2.4.1). Catalysed by pyruvate dehydrogenase E1 component subunit alpha: pdhA; pyruvate dehydrogenase E1 component subunit beta: BM28_A1136.
3) [Dihydrolipoyllysine-residue acetyltransferase] S-acetyldihydrolipoyllysine <=> Acetyl-CoA + Enzyme N6-(dihydrolipoyl)lysine. Acetyl-CoA + Enzyme N6-(dihydrolipoyl)lysine <=> CoA + [Dihydrolipoyllysine-residue acetyltransferase] S-acetyldihydrolipoyllysine (R02569, EC 2.3.1.12). Catalysed by pyruvate dehydrogenase E2 component (dihydrolipoyllysine-residue acetyltransferase): BM28_A1135, BM28_B0036.
Alternative to steps 1-3: Pyruvate => Acetyl-CoA. Pyruvate + CoA + NAD+ <=> Acetyl-CoA + CO2 + NADH + H+ (R00209, EC 1.2.1.104). Catalysed by pyruvate dehydrogenase E1 component subunit alpha: pdhA; pyruvate dehydrogenase E1 component subunit beta: BM28_A1136; dihydrolipoyl dehydrogenase: lpdA (BM28_A1134), BM28_B0500, BM28_A1909; pyruvate dehydrogenase E2 component (dihydrolipoyllysine-residue acetyltransferase): BM28_A1135, BM28_B0036.
4) Enzyme N6-(dihydrolipoyl)lysine <=> Enzyme N6-(lipoyl)lysine. Enzyme N6-(dihydrolipoyl)lysine + NAD+ <=> Enzyme N6-(lipoyl)lysine + NADH + H+ (R07618, EC 1.8.1.4). Catalysed by dihydrolipoyl dehydrogenase: lpdA, BM28_B0500, BM28_A1909.

Reaction sequence 2:
1) (S)-Malate <=> Pyruvate + CO2. (S)-Malate + NADP+ <=> Pyruvate + CO2 + NADPH + H+ (R00216, EC 1.1.1.40). Catalysed by malate dehydrogenase (oxaloacetate-decarboxylating)(NADP+): BM28_A0155, BM28_A0156, maeB (BM28_A1026).
2) Pyruvate <=> Phosphoenolpyruvate. ATP + Pyruvate + Orthophosphate <=> AMP + Phosphoenolpyruvate + Diphosphate (R00206, EC 2.7.9.1). Catalysed by pyruvate, orthophosphate dikinase: ppdK (BM28_A0519).

Further reactions:
Acetyl phosphate <=> Acetate. ATP + Acetate <=> ADP + Acetyl phosphate (R00315, EC 2.7.2.1). Catalysed by acetate kinase: ackA (BM28_B0358).
Oxaloacetate <=> (S)-Malate. (S)-Malate + NAD+ <=> Oxaloacetate + NADH + H+ (R00342, EC 1.1.1.37). Catalysed by malate dehydrogenase: BM28_A1918.
Phosphoenolpyruvate => Pyruvate. ATP + Pyruvate <=> ADP + Phosphoenolpyruvate (R00200, EC 2.7.1.40). Catalysed by pyruvate kinase: BM28_A1748.
Acetate <=> Acetyl adenylate. ATP + Acetate <=> Diphosphate + Acetyl adenylate (R00316, EC 6.2.1.1). Catalysed by acetyl-CoA synthetase: acsA (BM28_A1803), BM28_B0427.
Acetyl adenylate <=> Acetyl-CoA. Acetyl adenylate + CoA <=> AMP + Acetyl-CoA (R00236, EC 6.2.1.1). Catalysed by acetyl-CoA synthetase: acsA, BM28_B0427.
Acetyl-CoA => Acetoacetyl-CoA. 2 Acetyl-CoA <=> CoA + Acetoacetyl-CoA (R00238, EC 2.3.1.9). Catalysed by acetyl-CoA C-acetyltransferase: BM28_B0762, BM28_A1767, BM28_B0425.
Acetyl-CoA => (S)-Malate. (S)-Malate + CoA <=> Acetyl-CoA + H2O + Glyoxylate (R00472, EC 2.3.3.9). Catalysed by malate synthase: glcB (BM28_A1649).
Pyruvate => Oxaloacetate. ATP + Pyruvate + HCO3- <=> ADP + Orthophosphate + Oxaloacetate (R00344, EC 6.4.1.1). Catalysed by pyruvate carboxylase: BM28_A1776.
Acetate <=> Acetyl-CoA. Succinyl-CoA + Acetate <=> Acetyl-CoA + Succinate (R10343, EC 2.8.3.18). Catalysed by succinyl-CoA:acetate CoA-transferase: BM28_A1068.
Acetyl-CoA => Malonyl-CoA. ATP + Acetyl-CoA + HCO3- <=> ADP + Orthophosphate + Malonyl-CoA (R00742, EC 6.4.1.2). Catalysed by acetyl-CoA carboxylase, biotin carboxylase subunit: accC (BM28_A0916); acetyl-CoA carboxylase carboxyl transferase subunit alpha: accA (BM28_A2017); acetyl-CoA carboxylase carboxyl transferase subunit beta: accD (BM28_A2092); acetyl-CoA carboxylase biotin carboxyl carrier protein: accB (BM28_A0918).
Acetyl-CoA <=> Acetate. Acetyl-CoA + Propanoate <=> Acetate + Propanoyl-CoA (R00928, EC 2.8.3.1). Catalysed by propionate CoA-transferase: BM28_A2033.
Acetyl-CoA => alpha-Isopropylmalate. alpha-Isopropylmalate + CoA <=> Acetyl-CoA + 3-Methyl-2-oxobutanoic acid + H2O (R01213, EC 2.3.3.13). Catalysed by 2-isopropylmalate synthase: BM28_A0687, leuA (BM28_A1574).
(R)-Lactate => Pyruvate. (R)-Lactate + 2 Ferricytochrome c <=> Pyruvate + 2 Ferrocytochrome c + 2 H+ (R00197, EC 1.1.2.4). Catalysed by D-lactate dehydrogenase (cytochrome): BM28_A1423.
Oxaloacetate <=> Phosphoenolpyruvate. ATP + Oxaloacetate <=> ADP + Phosphoenolpyruvate + CO2 (R00341, EC 4.1.1.49). Catalysed by phosphoenolpyruvate carboxykinase (ATP): pckA (BM28_A2076).
Phosphoenolpyruvate => Pyruvate. Nucleoside triphosphate + Pyruvate <=> NDP + Phosphoenolpyruvate (R02320, EC 2.7.1.40). Catalysed by pyruvate kinase: BM28_A1748.
(S)-Malate <=> Fumarate. (S)-Malate <=> Fumarate + H2O (R01082, EC 4.2.1.2). Catalysed by fumarate hydratase, class I: fumB (BM28_A0972); fumarate hydratase, class II: fumC (BM28_B0188).
(S)-Lactate => Pyruvate. (S)-Lactate + 2 Ferricytochrome c <=> Pyruvate + 2 Ferrocytochrome c + 2 H+ (R00196, EC 1.1.2.3). Catalysed by L-lactate dehydrogenase (cytochrome): BM28_B0886.
Acetaldehyde <=> Acetate. Acetaldehyde + NAD+ + H2O <=> Acetate + NADH + H+ (R00710, EC 1.2.1.3). Catalysed by aldehyde dehydrogenase (NAD+): BM28_B1034, BM28_B0642, BM28_B0992.
Acetaldehyde <=> Acetate. Acetaldehyde + NADP+ + H2O <=> Acetate + NADPH + H+ (R00711, EC 1.2.1.-). Catalysed by aldehyde dehydrogenase: BM28_A0212.
Ethanol <=> Acetaldehyde. Ethanol + NAD+ <=> Acetaldehyde + NADH + H+ (R00754, EC 1.1.1.1). Catalysed by alcohol dehydrogenase: BM28_B0702, BM28_A0859; S-(hydroxymethyl)glutathione dehydrogenase / alcohol dehydrogenase: BM28_A0140; alcohol dehydrogenase, propanol-preferring: BM28_A0213, BM28_A1071.
(R)-S-Lactoylglutathione => (R)-Lactate. (R)-S-Lactoylglutathione + H2O <=> Glutathione + (R)-Lactate (R01736, EC 3.1.2.6). Catalysed by hydroxyacylglutathione hydrolase: gloB (BM28_A1926), BM28_A1523.
(R)-Lactaldehyde <=> Methylglyoxal. (R)-Lactaldehyde + NAD+ <=> Methylglyoxal + NADH + H+ (R02527, EC 1.1.1.79). Catalysed by glyoxylate/hydroxypyruvate reductase: BM28_A0005.
(R)-S-Lactoylglutathione <=> Methylglyoxal. (R)-S-Lactoylglutathione <=> Glutathione + Methylglyoxal (R02530, EC 4.4.1.5). Catalysed by lactoylglutathione lyase: gloA (BM28_A1278), BM28_A0058.

Compounds on the reference map, across all species:
Pyruvate; Acetyl-CoA; Acetate; Oxaloacetate; Succinate; Formate; Thiamin diphosphate; Phosphoenolpyruvate; Malonyl-CoA; Acetaldehyde; Fumarate; (S)-Malate; (S)-Lactate; Acetyl phosphate; (R)-Lactate; Acetoacetyl-CoA; (S)-Lactaldehyde; Ethanol; Methylglyoxal; (R)-Lactaldehyde; (R)-2-Hydroxybutane-1,2,4-tricarboxylate; (R)-2-Ethylmalate; alpha-Isopropylmalate; Acetylenedicarboxylate; (R)-S-Lactoylglutathione; 2-Hydroxyethylenedicarboxylate; 2-(alpha-Hydroxyethyl)thiamine diphosphate; Acetyl adenylate; 2-Propylmalate; Enzyme N6-(lipoyl)lysine; Enzyme N6-(dihydrolipoyl)lysine; [Dihydrolipoyllysine-residue acetyltransferase] S-acetyldihydrolipoyllysine

Name of this pathway: Pyruvate metabolism - Brucella melitensis M28
KEGG pathway bmz00620
Class: Metabolism > Carbohydrate metabolism

Modules complete in this genome:
Pyruvate oxidation, pyruvate => acetyl-CoA (M00307)
CAM (Crassulacean acid metabolism), light (M00169)

Related pathways:
Glycolysis / Gluconeogenesis; Citrate cycle (TCA cycle); Fatty acid biosynthesis; Alanine, aspartate and glutamate metabolism; Glycine, serine and threonine metabolism; Valine, leucine and isoleucine biosynthesis; Lysine biosynthesis; Glyoxylate and dicarboxylate metabolism; Propanoate metabolism; Butanoate metabolism; Nicotinate and nicotinamide metabolism
